AGORA2 Escherichia coli 90 0091: Lysine metabolism
Organism: Escherichia coli 90 0091
21 reactions and 22 genes.

- N2-Acetyl-L-aminoadipyl-delta-phosphate + NADPH → N2-Acetyl-L-aminoadipate semialdehyde + NADP+ + phosphate in the cytosol. Lysine biosynthesis AAA pathway 2/AcetylCoA to Lysine, encoded by BC08_RS24180 or WP_000799956.1.
- H2O + Lysopine + NADP+ ⇌ H+ + L-lysine + NADPH + Pyruvate in the cytosol. N2-(D-1-carboxylethyl)-L-lysine:NADP+ oxidoreductase (L-lysine-forming), encoded by BC08_RS03645 or WP_001502186.1.
- L-lysine ⇌ (3S)-3,6-Diaminohexanoate in the cytosol. Lysine 2,3-aminomutase (EC 5.4.3.2), encoded by BC08_RS28555.
- H+ + L-lysine → 1,5-Diaminopentane + CO2 in the cytosol. lysine decarboxylase (EC 4.1.1.18), encoded by (WP_001295380.1 or WP_000978640.1) or BC08_RS28475 or BC08_RS02435.
- 1,5-Diaminopentane + 2-Oxoglutarate → L-glutamate + H2O + H+ + Piperideine in the cytosol. Cadaverine aminotranferase, no gene assigned.
- 5-Aminopentanoate + 2-Oxoglutarate ⇌ L-glutamate + 5-Oxopentanoate in the cytosol. 5-aminopentanoate:2-oxoglutarate aminotransferase (EC 2.6.1.48), no gene assigned.
- 2-Oxoglutarate + N-Succinyl-LL-2,6-diaminoheptanedioate ⇌ L-glutamate + N-Succinyl-2-L-amino-6-oxoheptanedioate in the cytosol. succinyldiaminopimelate transaminase (EC 2.6.1.17), encoded by 1005400.3.4419_8.peg.
- H2O + NAD+ + 5-Oxopentanoate ⇌ Glutarate + 2 H+ + NADH in the cytosol. glutarate-semialdehyde:NAD+ oxidoreductase (EC 1.2.1.20), no gene assigned.
- ATP + CoA + Glutarate → ADP + glutaryl-CoA(5-) + phosphate in the cytosol. glutaryl-CoA synthetase (EC 6.2.1.6), no gene assigned.
- 2 H2O + NAD+ + Piperideine → 5-Aminopentanoate + H+ + NADH in the cytosol. Piperideine dehydrogenase (EC 1.5.1), no gene assigned.
- L-lysine ⇌ D-lysine in the cytosol. Lysine racemase, encoded by BC08_RS18135 or BC08_RS26830.
- D-lysine ⇌ 2,5-Diaminohexanoate in the cytosol. D-2,6-Diaminohexanoic acid 5,6-aminomutase, encoded by WP_000045277.1.
- L-Aspartate 4-semialdehyde + Pyruvate ⇌ 4-hydroxy-tetrahydrodipicolinate + H2O + H+ in the cytosol. 4-hydroxy-tetrahydrodipicolinate synthase, encoded by 1005400.3.3522.peg.
- 4-hydroxy-tetrahydrodipicolinate + H+ + NADH ⇌ H2O + NAD+ + 2,3,4,5-Tetrahydrodipicolinate in the cytosol. 4-hydroxy-tetrahydrodipicolinate reductase, encoded by 1005400.3.296.peg.
- H2O + Succinyl-CoA + 2,3,4,5-Tetrahydrodipicolinate → CoA + N-Succinyl-2-L-amino-6-oxoheptanedioate in the cytosol. tetrahydrodipicolinate succinylase (EC 2.3.1.117), encoded by 1005400.3.437.peg.
- H2O + N6-Acetyl-LL-2,6-diaminoheptanedioate ⇌ LL-2,6-Diaminoheptanedioate + Acetate in the cytosol. N-acetyl-L,L-diaminopimelate deacetylase (EC 3.5.1.47), encoded by 1005400.3.4975_17.peg.
- LL-2,6-Diaminoheptanedioate ⇌ meso-2,6-Diaminoheptanedioate in the cytosol. diaminopimelate epimerase (EC 5.1.1.7), encoded by WP_001160654.1 or BC08_RS26640.
- meso-2,6-Diaminoheptanedioate + H+ → CO2 + L-lysine in the cytosol. diaminopimelate decarboxylase (EC 4.1.1.20), encoded by 1005400.3.3149_21.peg.
- S-Adenosyl-L-methionine + Peptidyl-L-lysine → Protein N6-Methyl-L-Lysine + S-Adenosyl-L-homocysteine in the cytosol. HMR 6975 (EC 2.1.1.43), encoded by BC08_RS17590.
- Protein N6-Methyl-L-Lysine + S-Adenosyl-L-methionine → Protein N6,N6-dimethyl-L-lysine + S-Adenosyl-L-homocysteine in the cytosol. S-Adenosyl-L-Methionine:Cytochrome-C-L-Lysine N6-Methyltransferase (EC 2.1.1.43), encoded by BC08_RS17590.
- H2O + N-Succinyl-LL-2,6-diaminoheptanedioate → LL-2,6-Diaminoheptanedioate + Succinate in the cytosol. succinyl-diaminopimelate desuccinylase (EC 3.5.1.18), encoded by 1005400.3.3515.peg.